# Metabolic pathways - Mesocricetus auratus (golden hamster) (part 9 of 15)
KEGG pathway maua01100
Organism: Mesocricetus auratus (golden hamster) (Eukaryotes > Animals > Mammals > Rodents)
The steps and any description are KEGG's general ones. This genome's genes are matched to them by orthology.

[Further reactions]
- L-Tyrosine + 3,4-Dihydroxy-L-phenylalanine <=> Dopaquinone. 3,4-Dihydroxy-L-phenylalanine + L-Tyrosine + Oxygen <=> Dopaquinone + 3,4-Dihydroxy-L-phenylalanine + H2O (R02078, EC 1.14.18.1). Catalysed by tyrosinase: Tyr.
- 3-(4-Hydroxyphenyl)pyruvate <=> 2-Hydroxy-3-(4-hydroxyphenyl)propenoate (R03342, EC 5.3.2.1). Catalysed by phenylpyruvate tautomerase: 101830036, Mif.
- 4-Hydroxyphenylacetaldehyde <=> 4-Hydroxyphenylacetate. 4-Hydroxyphenylacetaldehyde + NAD+ + H2O <=> 4-Hydroxyphenylacetate + NADH + H+ (R02695, EC 1.2.1.5). Catalysed by aldehyde dehydrogenase (NAD(P)+): 101832760, Aldh3a1, Aldh3b1.
- 4-Hydroxyphenylacetaldehyde <=> 4-Hydroxyphenylacetate. 4-Hydroxyphenylacetaldehyde + NADP+ + H2O <=> 4-Hydroxyphenylacetate + NADPH + H+ (R02697, EC 1.2.1.5). Catalysed by aldehyde dehydrogenase (NAD(P)+): 101832760, Aldh3a1, Aldh3b1.
- Mandelonitrile <=> Prunasin. Prunasin + H2O <=> Mandelonitrile + D-Glucose (R02558, EC 3.2.1.21). Catalysed by beta-glucosidase: 101844537.
- Prunasin <=> Amygdalin. Prunasin + D-Glucose <=> Amygdalin + H2O (R02985, EC 3.2.1.21). Catalysed by beta-glucosidase: 101844537.
- Quercetin <=> Isoquercitrin. Isoquercitrin + H2O <=> Quercetin + beta-D-Glucose (R13065, EC 3.2.1.21). Catalysed by beta-glucosidase: 101844537.
- 4-Coumaryl alcohol <=> p-Hydroxyphenyl lignin (R04007, EC 1.11.1.7). Catalysed by peroxiredoxin 6: Prdx6 (101842872).
- Coniferyl alcohol <=> Guaiacyl lignin (R02596, EC 1.11.1.7). Catalysed by peroxiredoxin 6: Prdx6.
- Sinapyl alcohol <=> Syringyl lignin (R03919, EC 1.11.1.7). Catalysed by peroxiredoxin 6: Prdx6.
- cis-Aconitate <=> Itaconate. cis-Aconitate <=> Itaconate + CO2 (R02243, EC 4.1.1.6). Catalysed by aconitate decarboxylase: Acod1 (101828266).
- Citrate <=> beta-Citryl-L-glutamate. ATP + Citrate + L-Glutamate <=> ADP + Orthophosphate + beta-Citryl-L-glutamate (R10677, EC 6.3.1.17). Catalysed by beta-citrylglutamate/N-acetylaspartylglutamate synthase: Rimklb (101842752).
- 3-Phospho-D-glyceroyl phosphate <=> 2,3-Bisphospho-D-glycerate (R01662, EC 5.4.2.4). Catalysed by bisphosphoglycerate/phosphoglycerate mutase: Bpgm.
- 2,3-Bisphospho-D-glycerate <=> 3-Phospho-D-glycerate. 2,3-Bisphospho-D-glycerate + Protein histidine <=> 3-Phospho-D-glycerate + Protein N(tau)-phospho-L-histidine (R01516, EC 5.4.2.11). Catalysed by bisphosphoglycerate/phosphoglycerate mutase: Bpgm.
- 2,3-Bisphospho-D-glycerate <=> 2-Phospho-D-glycerate. 2,3-Bisphospho-D-glycerate + H2O <=> 2-Phospho-D-glycerate + Orthophosphate (R09532, EC 3.1.3.80). Catalysed by multiple inositol-polyphosphate phosphatase / 2,3-bisphosphoglycerate 3-phosphatase: Minpp1 (101825526).
- D-Ribulose 5-phosphate <=> D-Ribulose. ATP + D-Ribulose <=> ADP + D-Ribulose 5-phosphate (R01526, EC 2.7.1.47). Catalysed by D-ribulokinase: Fggy (101829532).
- GTP <=> GMP. GTP + H2O <=> GMP + Diphosphate (R00426, EC 3.6.1.9). Catalysed by ectonucleotide pyrophosphatase/phosphodiesterase family member 1/3: Enpp3, Enpp1.
- GMP <=> GDP. GDP + H2O <=> GMP + Orthophosphate (R00328, EC 3.6.1.5, 3.6.1.6). Catalysed by apyrase: Entpd3, Entpd8, Entpd1; ectonucleoside triphosphate diphosphohydrolase 5/6: Entpd6 (101832979), Entpd5 (101836947); soluble calcium-activated nucleotidase 1: Cant1 (101825732); ectonucleoside triphosphate diphosphohydrolase 4: Entpd4 (101823100).
- GDP <=> GTP. GTP + H2O <=> GDP + Orthophosphate (R00335, EC 3.6.1.5). Catalysed by apyrase: Entpd3, Entpd8, Entpd1.
- Guanosine 3'-diphosphate 5'-triphosphate <=> Guanosine 3',5'-bis(diphosphate). Guanosine 3'-diphosphate 5'-triphosphate + H2O <=> Guanosine 3',5'-bis(diphosphate) + Orthophosphate (R03409, EC 3.6.1.11). Catalysed by exopolyphosphatase: Prune1 (101844065).
- Guanosine 3',5'-bis(diphosphate) <=> GDP. Guanosine 3',5'-bis(diphosphate) + H2O <=> GDP + Diphosphate (R00336, EC 3.1.7.2). Catalysed by guanosine-3',5'-bis(diphosphate) 3'-pyrophosphohydrolase: Hddc3 (101828293).
- GDP <=> GTP. GTP + Pyruvate <=> GDP + Phosphoenolpyruvate (R00430, EC 2.7.1.40). Catalysed by pyruvate kinase: Pkm; pyruvate kinase isozymes R/L: Pklr.
- GTP <=> 3',5'-Cyclic GMP. GTP <=> 3',5'-Cyclic GMP + Diphosphate (R00434, EC 4.6.1.1, 4.6.1.2). Catalysed by adenylate cyclase 1: Adcy1 (101822607); adenylate cyclase 2: Adcy2 (101836580); adenylate cyclase 3: Adcy3 (101844476); adenylate cyclase 4: Adcy4 (101841504); adenylate cyclase 5: Adcy5 (101827234); adenylate cyclase 6: Adcy6 (101835563); adenylate cyclase 7: Adcy7 (101839314); adenylate cyclase 8: Adcy8 (101827170); adenylate cyclase 9: Adcy9 (101842546); adenylate cyclase 10: Adcy10 (101832361); guanylate cyclase soluble subunit alpha: Gucy1a2 (101844134), Gucy1a1 (110342025); guanylate cyclase soluble subunit beta: Gucy1b1 (101831059), 101834990; heat-stable enterotoxin receptor: Gucy2c (101825481); guanylate cyclase 2D/E: Gucy2d (101837853), 101843871; guanylate cyclase 2F: Gucy2f (101840848); atrial natriuretic peptide receptor 1: Npr1 (101827695); atrial natriuretic peptide receptor 2: Npr2 (101830535); guanylate cyclase 2G: 101836071.
- 3',5'-Cyclic GMP <=> GMP. 3',5'-Cyclic GMP + H2O <=> GMP (R01234, EC 3.1.4.17, 3.1.4.35). Catalysed by rod cGMP-specific 3',5'-cyclic phosphodiesterase subunit alpha: Pde6a (101838765); cGMP-inhibited 3',5'-cyclic phosphodiesterase B: Pde3b (101837973); dual 3',5'-cyclic-AMP and -GMP phosphodiesterase 11: Pde11a (101832153); calcium/calmodulin-dependent 3',5'-cyclic nucleotide phosphodiesterase: Pde1a (101828595), Pde1b (101830844), Pde1c (101843288); rod cGMP-specific 3',5'-cyclic phosphodiesterase subunit beta: Pde6b (101828477); cone cGMP-specific 3',5'-cyclic phosphodiesterase subunit alpha': Pde6c (101834136); retinal rod rhodopsin-sensitive cGMP 3',5'-cyclic phosphodiesterase subunit delta: Pde6d (101823935); retinal rod rhodopsin-sensitive cGMP 3',5'-cyclic phosphodiesterase subunit gamma: Pde6g (106023273); retinal cone rhodopsin-sensitive cGMP 3',5'-cyclic phosphodiesterase subunit gamma: Pde6h (101829341); high affinity cGMP-specific 3',5'-cyclic phosphodiesterase 9: Pde9a (101829605); cGMP-specific 3',5'-cyclic phosphodiesterase: Pde5a (101838674); cGMP-dependent 3',5'-cyclic phosphodiesterase: Pde2a (101839472); cAMP and cAMP-inhibited cGMP 3',5'-cyclic phosphodiesterase 10: Pde10a (101835622); cGMP-inhibited 3',5'-cyclic phosphodiesterase A: Pde3a (101830782).
- Guanine <=> GMP. GMP + Diphosphate <=> Guanine + 5-Phospho-alpha-D-ribose 1-diphosphate (R01229, EC 2.4.2.8). Catalysed by hypoxanthine phosphoribosyltransferase: Hprt1 (101843724).
- Xanthine <=> Xanthosine 5'-phosphate. Xanthosine 5'-phosphate + Diphosphate <=> Xanthine + 5-Phospho-alpha-D-ribose 1-diphosphate (R02142, EC 2.4.2.8). Catalysed by hypoxanthine phosphoribosyltransferase: Hprt1.
- Xanthosine 5'-phosphate <=> Xanthosine. Xanthosine 5'-phosphate + H2O <=> Xanthosine + Orthophosphate (R02719, EC 3.1.3.5). Catalysed by 5'-nucleotidase: Nt5c, Nt5m, 101835181, Nt5c1a, Nt5c2; 5'-nucleotidase: Nt5e.
- Xanthosine <=> Xanthine. Xanthosine + Orthophosphate <=> Xanthine + alpha-D-Ribose 1-phosphate (R02297, EC 2.4.2.1). Catalysed by purine-nucleoside phosphorylase: Pnp.
- 1-Methylxanthine <=> 1,7-Dimethylxanthine. 1,7-Dimethylxanthine <=> 1-Methylxanthine (R07943, EC 1.14.14.1). Catalysed by cytochrome P450 family 1 subfamily A2: 101825565.
- 1,7-Dimethylxanthine <=> 5-Acetylamino-6-formylamino-3-methyluracil (R07940, EC 2.3.1.5). Catalysed by arylamine N-acetyltransferase: Nat1 (101840278), Nat2 (101840555).
- 1,7-Dimethylxanthine <=> 1,7-Dimethyluric acid (R07945, EC 1.14.14.1). Catalysed by cytochrome P450 family 1 subfamily A2: 101825565.
- 1,7-Dimethylxanthine <=> 1,7-Dimethyluric acid. 1,7-Dimethylxanthine + Oxygen + H2O <=> 1,7-Dimethyluric acid + Hydrogen peroxide (R07977, EC 1.17.3.2). Catalysed by xanthine dehydrogenase/oxidase: Xdh.
- dGTP <=> dGMP. dGTP + H2O <=> dGMP + Diphosphate (R01855, EC 3.6.1.-). Catalysed by XTP/dITP diphosphohydrolase: Itpa (101827223).
- Deoxyguanosine <=> dGMP. ATP + Deoxyguanosine <=> ADP + dGMP (R01967, EC 2.7.1.113). Catalysed by deoxycitidine/deoxyadenosine/deoxyguanosine kinase: Dck (101838564), 121136173; deoxyguanosine kinase: Dguok (101835936).
- Deoxyguanosine <=> dGMP. dGMP + H2O <=> Deoxyguanosine + Orthophosphate (R01968, EC 3.1.3.5, 3.1.3.89). Catalysed by 5'-nucleotidase: Nt5c, Nt5m, 101835181, Nt5c1a, Nt5c2; 5'-deoxynucleotidase: Hddc2 (101840771); 5'-nucleotidase: Nt5e.
- Deoxyguanosine <=> Guanine. Deoxyguanosine + Orthophosphate <=> Guanine + 2-Deoxy-D-ribose 1-phosphate (R01969, EC 2.4.2.1). Catalysed by purine-nucleoside phosphorylase: Pnp.
- Dihydrofolate <=> Folate. Dihydrofolate + NAD+ <=> Folate + NADH + H+ (R02235, EC 1.5.1.3). Catalysed by dihydrofolate reductase: Dhfr.
- Folate <=> Tetrahydrofolate. Tetrahydrofolate + 2 NAD+ <=> Folate + 2 NADH + 2 H+ (R00937, EC 1.5.1.3). Catalysed by dihydrofolate reductase: Dhfr.
- Tetrahydrofolate <=> 10-Formyltetrahydrofolate. 10-Formyltetrahydrofolate + NADP+ + H2O <=> Tetrahydrofolate + CO2 + NADPH + H+ (R00941, EC 1.5.1.6). Catalysed by formyltetrahydrofolate dehydrogenase: Aldh1l2 (101827187), Aldh1l1 (101840178).
- 5,10-Methylenetetrahydrofolate <=> 5-Methyltetrahydrofolate. 5-Methyltetrahydrofolate + NADP+ <=> 5,10-Methylenetetrahydrofolate + NADPH + H+ (R01224, EC 1.5.1.53). Catalysed by methylenetetrahydrofolate reductase (NADPH): Mthfr (101832815).
- Tetrahydrofolate <=> Folinic acid. Folinic acid + L-Glutamate <=> Tetrahydrofolate + N-Formyl-L-glutamate (R03189, EC 2.1.2.5). Catalysed by glutamate formiminotransferase / formiminotetrahydrofolate cyclodeaminase: Ftcd.
- Folinic acid <=> 5,10-Methenyltetrahydrofolate. ATP + Folinic acid + H+ <=> ADP + Orthophosphate + 5,10-Methenyltetrahydrofolate (R02301, EC 6.3.3.2). Catalysed by 5-formyltetrahydrofolate cyclo-ligase: 101827735, 121137010, 121139104.
- 5,10-Methenyltetrahydrofolate <=> 5-Formiminotetrahydrofolate. 5-Formiminotetrahydrofolate + H+ <=> 5,10-Methenyltetrahydrofolate + Ammonia (R02302, EC 4.3.1.4). Catalysed by glutamate formiminotransferase / formiminotetrahydrofolate cyclodeaminase: Ftcd.
- Tetrahydrofolate <=> 10-Formyltetrahydrofolate. L-Methionyl-tRNA + 10-Formyltetrahydrofolate <=> Tetrahydrofolate + N-Formylmethionyl-tRNA (R03940, EC 2.1.2.9). Catalysed by methionyl-tRNA formyltransferase: Mtfmt (101824964).
- Tetrahydrofolate <=> 5,10-Methenyltetrahydrofolate. 5'-Phosphoribosylglycinamide + 5,10-Methenyltetrahydrofolate + H2O <=> 5'-Phosphoribosyl-N-formylglycinamide + Tetrahydrofolate (R04326, EC 2.1.2.2). Catalysed by phosphoribosylamine--glycine ligase / phosphoribosylglycinamide formyltransferase / phosphoribosylformylglycinamidine cyclo-ligase: Gart.
- Folate <=> Tetrahydrofolate. Tetrahydrofolate + 2 NADP+ <=> Folate + 2 NADPH + 2 H+ (R00940, EC 1.5.1.3). Catalysed by dihydrofolate reductase: Dhfr.
- Dihydrofolate <=> Folate. Dihydrofolate + NADP+ <=> Folate + NADPH + H+ (R02236, EC 1.5.1.3). Catalysed by dihydrofolate reductase: Dhfr.
- L-Methionine <=> 4-Methylthio-2-oxobutanoic acid. L-Methionine + H2O + Oxygen <=> 4-Methylthio-2-oxobutanoic acid + Ammonia + Hydrogen peroxide (R00648, EC 1.4.3.2). Catalysed by L-amino-acid oxidase: Il4i1, 101836430, 101840413.
- Methanethiol <=> Hydrogen sulfide. Methanethiol + Oxygen + H2O <=> Hydrogen sulfide + Formaldehyde + Hydrogen peroxide (R01851, EC 1.8.3.4). Catalysed by methanethiol oxidase: 106023276, 106023278.
- Thiosulfate <=> Sulfite. Thiosulfate + Cyanide ion <=> Sulfite + Thiocyanate (R01931, EC 2.8.1.1). Catalysed by thiosulfate/3-mercaptopyruvate sulfurtransferase: Tst, Mpst.
- ADP <=> AMP. ADP + H2O <=> AMP + Orthophosphate (R00122, EC 3.6.1.5). Catalysed by apyrase: Entpd3, Entpd8, Entpd1.
- AMP <=> Adenosine. ATP + Adenosine <=> ADP + AMP (R00185, EC 2.7.1.20). Catalysed by adenosine kinase: Adk (101828844).
- Adenosine <=> Adenine. Adenosine + Orthophosphate <=> Adenine + alpha-D-Ribose 1-phosphate (R01561, EC 2.4.2.1). Catalysed by purine-nucleoside phosphorylase: Pnp; purine-nucleoside/S-methyl-5'-thioadenosine phosphorylase / adenosine deaminase: Lacc1.
- AMP <=> Adenine. AMP + Diphosphate <=> Adenine + 5-Phospho-alpha-D-ribose 1-diphosphate (R00190, EC 2.4.2.7). Catalysed by adenine phosphoribosyltransferase: Aprt (101824530).
- P1,P4-Bis(5'-adenosyl)tetraphosphate <=> ATP. P1,P4-Bis(5'-adenosyl)tetraphosphate + H2O <=> ATP + AMP (R00184, EC 3.6.1.17). Catalysed by bis(5'-nucleosidyl)-tetraphosphatase: Nudt2 (101844845).
- ATP <=> AMP. ATP + H2O <=> AMP + Diphosphate (R00087, EC 3.6.1.9). Catalysed by ectonucleotide pyrophosphatase/phosphodiesterase family member 1/3: Enpp3, Enpp1.
- ATP <=> 3',5'-Cyclic AMP. ATP <=> 3',5'-Cyclic AMP + Diphosphate (R00089, EC 4.6.1.1). Catalysed by adenylate cyclase 1: Adcy1; adenylate cyclase 2: Adcy2; adenylate cyclase 3: Adcy3; adenylate cyclase 4: Adcy4; adenylate cyclase 5: Adcy5; adenylate cyclase 6: Adcy6; adenylate cyclase 7: Adcy7; adenylate cyclase 8: Adcy8; adenylate cyclase 9: Adcy9; adenylate cyclase 10: Adcy10.
- 3',5'-Cyclic AMP <=> AMP. 3',5'-Cyclic AMP + H2O <=> AMP (R00191, EC 3.1.4.17, 3.1.4.53). Catalysed by cAMP-specific phosphodiesterase 4: Pde4d (101823873), Pde4b (101825925), Pde4a (101832298), Pde4c (101844613); cGMP-inhibited 3',5'-cyclic phosphodiesterase B: Pde3b; dual 3',5'-cyclic-AMP and -GMP phosphodiesterase 11: Pde11a; calcium/calmodulin-dependent 3',5'-cyclic nucleotide phosphodiesterase: Pde1a, Pde1b, Pde1c; cGMP-dependent 3',5'-cyclic phosphodiesterase: Pde2a; high affinity cAMP-specific 3',5'-cyclic phosphodiesterase 7: Pde7a (101823440), Pde7b (101832945); high affinity cAMP-specific and IBMX-insensitive 3',5'-cyclic phosphodiesterase 8: Pde8b (101822807), Pde8a (101832999); cAMP and cAMP-inhibited cGMP 3',5'-cyclic phosphodiesterase 10: Pde10a; cGMP-inhibited 3',5'-cyclic phosphodiesterase A: Pde3a.
- dATP <=> dADP. dATP + Pyruvate <=> dADP + Phosphoenolpyruvate (R01138, EC 2.7.1.40). Catalysed by pyruvate kinase: Pkm; pyruvate kinase isozymes R/L: Pklr.
- dADP <=> dAMP. ATP + dAMP <=> ADP + dADP (R01547, EC 2.7.4.3). Catalysed by adenylate kinase: 101822414, Ak4, 101826211, Ak5, Ak1, Ak7, Ak8, Ak2; adenylate kinase: Ak6; adenylate/nucleoside-diphosphate kinase: Ak9.
- dAMP <=> Deoxyadenosine. dAMP + H2O <=> Deoxyadenosine + Orthophosphate (R02088, EC 3.1.3.5, 3.1.3.89). Catalysed by 5'-nucleotidase: Nt5c, Nt5m, 101835181, Nt5c1a, Nt5c2; 5'-deoxynucleotidase: Hddc2; 5'-nucleotidase: Nt5e.
- Deoxyadenosine <=> Deoxyinosine. Deoxyadenosine + H2O <=> Deoxyinosine + Ammonia (R02556, EC 3.5.4.4). Catalysed by adenosine deaminase: Ada.
- Deoxyadenosine <=> Adenine. Deoxyadenosine + Orthophosphate <=> Adenine + 2-Deoxy-D-ribose 1-phosphate (R02557, EC 2.4.2.1). Catalysed by purine-nucleoside phosphorylase: Pnp.
- dAMP <=> Deoxyadenosine. ATP + Deoxyadenosine <=> ADP + dAMP (R02089, EC 2.7.1.76). Catalysed by deoxycitidine/deoxyadenosine/deoxyguanosine kinase: Dck, 121136173.
- Sulfite <=> Sulfate. Sulfite + Oxygen + H2O <=> Sulfate + Hydrogen peroxide (R00533, EC 1.8.3.1). Catalysed by sulfite oxidase: Suox (101823046).
- Hydrogen sulfide <=> S-Sulfanylglutathione. Hydrogen sulfide + Glutathione + Quinone <=> S-Sulfanylglutathione + Hydroquinone (R11929, EC 1.8.5.8). Catalysed by eukaryotic sulfide quinone oxidoreductase: Sqor (101840530).
- S-Sulfanylglutathione <=> Sulfite. S-Sulfanylglutathione + Oxygen + H2O <=> Glutathione + Sulfite (R08678, EC 1.13.11.18). Catalysed by sulfur dioxygenase: Ethe1 (110339335).
- Cob(I)yrinate a,c diamide <=> Adenosyl cobyrinate a,c diamide. Cob(I)yrinate a,c diamide + ATP <=> Adenosyl cobyrinate a,c diamide + Triphosphate (R05220, EC 2.5.1.17). Catalysed by cob(I)alamin adenosyltransferase: Mmab.
- 1-(5'-Phosphoribosyl)-5-amino-4-imidazolecarboxamide <=> 5-Amino-4-imidazolecarboxyamide. 1-(5'-Phosphoribosyl)-5-amino-4-imidazolecarboxamide + Diphosphate <=> 5-Amino-4-imidazolecarboxyamide + 5-Phospho-alpha-D-ribose 1-diphosphate (R04378, EC 2.4.2.7). Catalysed by adenine phosphoribosyltransferase: Aprt.
- Hypoxanthine <=> Deoxyinosine. Deoxyinosine + Orthophosphate <=> Hypoxanthine + 2-Deoxy-D-ribose 1-phosphate (R02748, EC 2.4.2.1). Catalysed by purine-nucleoside phosphorylase: Pnp.
- IMP <=> Hypoxanthine. IMP + Diphosphate <=> Hypoxanthine + 5-Phospho-alpha-D-ribose 1-diphosphate (R01132, EC 2.4.2.8). Catalysed by hypoxanthine phosphoribosyltransferase: Hprt1.
- IMP <=> GMP. IMP + Ammonia + NADP+ <=> GMP + NADPH + H+ (R01134, EC 1.7.1.7). Catalysed by GMP reductase: Gmpr2 (101838710), Gmpr (101840242).
- Dimethylallyl diphosphate <=> tRNA containing 6-isopentenyladenosine. Dimethylallyl diphosphate + tRNA adenine <=> Diphosphate + tRNA containing 6-isopentenyladenosine (R01122, EC 2.5.1.75). Catalysed by tRNA dimethylallyltransferase: Trit1 (101827971).
- 3-Methyl-2-oxobutanoic acid <=> [Dihydrolipoyllysine-residue (2-methylpropanoyl)transferase] S-(2-methylpropanoyl)dihydrolipoyllysine. 3-Methyl-2-oxobutanoic acid + Enzyme N6-(lipoyl)lysine <=> [Dihydrolipoyllysine-residue (2-methylpropanoyl)transferase] S-(2-methylpropanoyl)dihydrolipoyllysine + CO2 (R01701, EC 1.2.4.4). Catalysed by 2-oxoisovalerate dehydrogenase E1 component subunit alpha: Bckdha; 2-oxoisovalerate dehydrogenase E1 component subunit beta: Bckdhb.
- 2-Oxobutanoate <=> 2-(alpha-Hydroxypropyl)thiamine diphosphate. 2-Oxobutanoate + Thiamin diphosphate <=> 2-(alpha-Hydroxypropyl)thiamine diphosphate + CO2 (R10996, EC 1.2.4.4). Catalysed by 2-oxoisovalerate dehydrogenase E1 component subunit alpha: Bckdha; 2-oxoisovalerate dehydrogenase E1 component subunit beta: Bckdhb.
- 2-(alpha-Hydroxypropyl)thiamine diphosphate <=> Enzyme N6-(S-propyldihydrolipoyl)lysine. 2-(alpha-Hydroxypropyl)thiamine diphosphate + Enzyme N6-(lipoyl)lysine <=> Enzyme N6-(S-propyldihydrolipoyl)lysine + Thiamin diphosphate (R10997, EC 1.2.4.4). Catalysed by 2-oxoisovalerate dehydrogenase E1 component subunit alpha: Bckdha; 2-oxoisovalerate dehydrogenase E1 component subunit beta: Bckdhb.
- (S)-3-Methyl-2-oxopentanoic acid <=> [Dihydrolipoyllysine-residue (2-methylpropanoyl)transferase] S-(2-methylbutanoyl)dihydrolipoyllysine. (S)-3-Methyl-2-oxopentanoic acid + Enzyme N6-(lipoyl)lysine <=> [Dihydrolipoyllysine-residue (2-methylpropanoyl)transferase] S-(2-methylbutanoyl)dihydrolipoyllysine + CO2 (R04225, EC 1.2.4.4). Catalysed by 2-oxoisovalerate dehydrogenase E1 component subunit alpha: Bckdha; 2-oxoisovalerate dehydrogenase E1 component subunit beta: Bckdhb.
- (S)-2-Methylbutanoyl-CoA <=> [Dihydrolipoyllysine-residue (2-methylpropanoyl)transferase] S-(2-methylbutanoyl)dihydrolipoyllysine. (S)-2-Methylbutanoyl-CoA + Enzyme N6-(dihydrolipoyl)lysine <=> CoA + [Dihydrolipoyllysine-residue (2-methylpropanoyl)transferase] S-(2-methylbutanoyl)dihydrolipoyllysine (R03174, EC 2.3.1.168). Catalysed by 2-oxoisovalerate dehydrogenase E2 component (dihydrolipoyl transacylase): Dbt.
- D-Fructose <=> D-Fructose 6-phosphate. ATP + D-Fructose <=> ADP + D-Fructose 6-phosphate (R00760, EC 2.7.1.1). Catalysed by hexokinase: Hk3, Hk2, Hkdc1, Hk1.
- D-Fructose <=> D-Fructose 1-phosphate. ATP + D-Fructose <=> ADP + D-Fructose 1-phosphate (R00866, EC 2.7.1.3). Catalysed by ketohexokinase: Khk (101841804).
- D-Fructose 1-phosphate <=> Glycerone phosphate. D-Fructose 1-phosphate <=> Glycerone phosphate + D-Glyceraldehyde (R02568, EC 4.1.2.13). Catalysed by fructose-bisphosphate aldolase, class I: Aldoc, Aldob, 101835270, Aldoa.
- alpha-D-Glucose <=> beta-D-Glucose (R01602, EC 5.1.3.3). Catalysed by aldose 1-epimerase: Galm.
- beta-D-Glucose <=> beta-D-Glucose 6-phosphate. ATP + beta-D-Glucose <=> ADP + beta-D-Glucose 6-phosphate (R01600, EC 2.7.1.1, 2.7.1.2). Catalysed by hexokinase: Hk3, Hk2, Hkdc1, Hk1; glucokinase: Gck.
- beta-D-Glucose <=> beta-D-Glucose 6-phosphate. beta-D-Glucose + ADP <=> beta-D-Glucose 6-phosphate + AMP (R09086, EC 2.7.1.147). Catalysed by ADP-dependent glucokinase: Adpgk.
- alpha-D-Glucose <=> Dextrin. Dextrin + H2O <=> D-Glucose + Dextrin (R01791, EC 3.2.1.10, 3.2.1.3). Catalysed by sucrase-isomaltase: Si (101823828); maltase-glucoamylase: Mgam2 (101844249), Mgam (101844514).
- alpha-D-Glucose 6-phosphate <=> alpha-D-Glucose. alpha-D-Glucose 6-phosphate + H2O <=> alpha-D-Glucose + Orthophosphate (R01788, EC 3.1.3.9). Catalysed by glucose-6-phosphatase: G6pc3 (101837945), G6pc1 (101841444), G6pc2 (101844339).
- (Man)1 (Ser/Thr)1 <=> (GlcNAc)1 (Man)1 (Ser/Thr)1. UDP-N-acetyl-D-glucosamine + G13027 <=> UDP + G13026 (R07619, EC 2.4.1.-). Catalysed by beta-1,2-N-acetylglucosaminyltransferase: Pomgnt1 (101840004).
- (GlcNAc)1 (Man)1 (Ser/Thr)1 <=> (GlcNAc)2 (Man)1 (Ser/Thr)1. UDP-N-acetyl-D-glucosamine + G13026 <=> UDP + G13028 (R07621, EC 2.4.1.-). Catalysed by mannosyl alpha-1,6-glycoprotein beta-1,6-N-acetyl-glucosaminyltransferase, isozyme B: Mgat5b.
- CTP <=> CMP. CTP + H2O <=> CMP + Diphosphate (R00515, EC 3.6.1.9). Catalysed by ectonucleotide pyrophosphatase/phosphodiesterase family member 1/3: Enpp3, Enpp1.
- CMP <=> Cytidine. CMP + H2O <=> Cytidine + Orthophosphate (R00511, EC 3.1.3.5, 3.1.3.91). Catalysed by 5'-nucleotidase: Nt5c, Nt5m, 101835181, Nt5c1a, Nt5c2; 5'-nucleotidase: Nt5e; 7-methylguanosine nucleotidase: Nt5c3b (101829310), Nt5c3a (101840436).
- Cytidine <=> Uridine. Cytidine + H2O <=> Uridine + Ammonia (R01878, EC 3.5.4.5). Catalysed by cytidine deaminase: Cda (106022025).
- Malonate <=> Malonyl-CoA. ATP + Malonate + CoA <=> AMP + Diphosphate + Malonyl-CoA (R12300, EC 6.2.1.76, 6.2.1.-). Catalysed by malonyl-CoA/methylmalonyl-CoA synthetase: Acsf3.
- CMP <=> Cytidine. ATP + Cytidine <=> ADP + CMP (R00513, EC 2.7.1.48). Catalysed by uridine kinase: Uckl1 (101827680), Uck1 (101828693), Uck2 (101837520).
- CMP <=> Cytidine. UTP + Cytidine <=> UDP + CMP (R00516). Catalysed by uridine kinase: Uckl1, Uck1, Uck2.
- CMP <=> Cytidine. GTP + Cytidine <=> GDP + CMP (R00517, EC 2.7.1.48). Catalysed by uridine kinase: Uckl1, Uck1, Uck2.
- CMP <=> Cytidine. dATP + Cytidine <=> dADP + CMP (R01548). Catalysed by uridine kinase: Uckl1, Uck1, Uck2.
- CMP <=> Cytidine. dGTP + Cytidine <=> dGDP + CMP (R02091). Catalysed by uridine kinase: Uckl1, Uck1, Uck2.
- CMP <=> Cytidine. dCTP + Cytidine <=> dCDP + CMP (R02371). Catalysed by uridine kinase: Uckl1, Uck1, Uck2.
- CMP <=> Cytidine. dUTP + Cytidine <=> dUDP + CMP (R02372). Catalysed by uridine kinase: Uckl1, Uck1, Uck2.
- CTP <=> CDP. CTP + H2O <=> CDP + Orthophosphate (R00569, EC 3.6.1.5). Catalysed by apyrase: Entpd3, Entpd8, Entpd1.
- CDP <=> CMP. ATP + CMP <=> ADP + CDP (R00512, EC 2.7.4.14). Catalysed by UMP-CMP kinase: Cmpk1; UMP-CMP kinase 2, mitochondrial: Cmpk2.
- CDP <=> CMP. CDP + H2O <=> CMP + Orthophosphate (R00514, EC 3.6.1.5). Catalysed by apyrase: Entpd3, Entpd8, Entpd1.
- dCTP <=> dCMP. dCTP + H2O <=> dCMP + Diphosphate (R01668, EC 3.6.1.12). Catalysed by dCTP diphosphatase: Dctpp1 (110339856).
- UTP <=> UDP. UTP + H2O <=> UDP + Orthophosphate (R00159, EC 3.6.1.5). Catalysed by apyrase: Entpd3, Entpd8, Entpd1.
- dUDP <=> dUMP. ATP + dUMP <=> ADP + dUDP (R02098, EC 2.7.4.9). Catalysed by dTMP kinase: Dtymk.
- dUMP <=> dCMP. dCMP + H2O <=> dUMP + Ammonia (R01663, EC 3.5.4.12). Catalysed by dCMP deaminase: Dctd (101828081).
- L-Lysine + Biotin <=> Biocytin. Biocytin + H2O <=> Biotin + L-Lysine (R01077, EC 3.5.1.12). Catalysed by biotinidase: Btd (101832998).
- D-Proline <=> 1-Pyrroline-2-carboxylate. D-Proline + Oxygen <=> 1-Pyrroline-2-carboxylate + Hydrogen peroxide (R02894, EC 1.4.3.3). Catalysed by D-amino-acid oxidase: Dao.
- Cadaverine <=> 5-Aminopentanal. Cadaverine + H2O + Oxygen <=> 5-Aminopentanal + Ammonia + Hydrogen peroxide (R06740, EC 1.4.3.21). Catalysed by primary-amine oxidase: 101827582.
- (S)-2,3,4,5-Tetrahydropyridine-2-carboxylate <=> L-Pipecolate. L-Pipecolate + Oxygen <=> (S)-2,3,4,5-Tetrahydropyridine-2-carboxylate + Hydrogen peroxide (R02204, EC 1.5.3.7). Catalysed by sarcosine oxidase / L-pipecolate oxidase: Pipox.
- L-Serine <=> D-Serine (R00589, EC 5.1.1.18). Catalysed by serine racemase: Srr (101842588).
- L-Serine <=> Dehydroalanine. L-Serine <=> Dehydroalanine + H2O (R00590, EC 4.3.1.17). Catalysed by L-serine/L-threonine ammonia-lyase: Sds, Sdsl.
- L-Serine <=> L-Cysteine. L-Serine + Hydrogen sulfide <=> L-Cysteine + H2O (R00891, EC 4.2.1.22). Catalysed by cystathionine beta-synthase: Cbs.
- L-Serine <=> 5,10-Methylenetetrahydromethanopterin. L-Serine + 5,6,7,8-Tetrahydromethanopterin <=> 5,10-Methylenetetrahydromethanopterin + Glycine + H2O (R09099, EC 2.1.2.1). Catalysed by glycine hydroxymethyltransferase: Shmt2, Shmt1.
- Chitin <=> N-Acetyl-D-glucosamine. Chitin + H2O <=> N-Acetyl-D-glucosamine + Chitin (R01206, EC 3.2.1.14). Catalysed by chitinase: Chit1 (101822576), 101842885, 101843690.
- N-Acetyl-D-glucosamine <=> N-Acetyl-D-mannosamine (R01207, EC 5.1.3.8). Catalysed by N-acylglucosamine 2-epimerase: Renbp (101825656).
- Chitin <=> Chitobiose. Chitin + H2O <=> Chitobiose + Chitin (R02334, EC 3.2.1.14). Catalysed by chitinase: Chit1, 101842885, 101843690.
- Chitobiose <=> N-Acetyl-D-glucosamine. Chitobiose + H2O <=> 2 N-Acetyl-D-glucosamine (R00022, EC 3.2.1.52). Catalysed by hexosaminidase: Hexa, Hexb.
- Uroporphyrinogen I <=> Coproporphyrinogen I. Uroporphyrinogen I <=> Coproporphyrinogen I + 4 CO2 (R04972, EC 4.1.1.37). Catalysed by uroporphyrinogen decarboxylase: Urod.
- Heme <=> Biliverdin. Heme + 3 [Reduced NADPH---hemoprotein reductase] + 3 Oxygen <=> Biliverdin + CO + Fe2+ + 3 [Oxidized NADPH---hemoprotein reductase] + 3 H2O (R00311, EC 1.14.14.18). Catalysed by heme oxygenase 1: Hmox1 (101833770); heme oxygenase 2: Hmox2 (101844419).
- Heme <=> Cytochrome c. Cytochrome c <=> Apocytochrome c + Heme (R02480, EC 4.4.1.17). Catalysed by cytochrome c heme-lyase: 101825201.
- Heme <=> Heme O. Heme + H2O + trans,trans-Farnesyl diphosphate <=> Heme O + Diphosphate (R07411, EC 2.5.1.141). Catalysed by heme o synthase: 101829317.
- Heme O <=> Heme A. Heme O + H2O + 2 Acceptor <=> Heme A + 2 Reduced acceptor (R07412, EC 1.17.99.9). Catalysed by heme a synthase: Cox15 (101839163).
- L-Proline <=> Hydroxyproline. L-Proline + 2-Oxoglutarate + Oxygen <=> Hydroxyproline + Succinate + CO2 (R01252, EC 1.14.11.2). Catalysed by prolyl 4-hydroxylase: P4ha3 (101823111), P4ha2 (101842054).
- Hydroxyproline <=> L-1-Pyrroline-3-hydroxy-5-carboxylate. Hydroxyproline + NAD+ <=> L-1-Pyrroline-3-hydroxy-5-carboxylate + NADH + H+ (R03291, EC 1.5.1.2). Catalysed by pyrroline-5-carboxylate reductase: Pycr2, Pycr3, Pycr1.
- Hydroxyproline <=> L-1-Pyrroline-3-hydroxy-5-carboxylate. Hydroxyproline + NADP+ <=> L-1-Pyrroline-3-hydroxy-5-carboxylate + NADPH + H+ (R03293, EC 1.5.1.2). Catalysed by pyrroline-5-carboxylate reductase: Pycr2, Pycr3, Pycr1.
- Hydroxyproline <=> L-1-Pyrroline-3-hydroxy-5-carboxylate. Hydroxyproline + Quinone <=> L-1-Pyrroline-3-hydroxy-5-carboxylate + Hydroquinone (R03295, EC 1.5.5.3). Catalysed by hydroxyproline dehydrogenase: Prodh2 (106022088).
- alpha-D-Ribose 1-phosphate <=> D-Ribose 5-phosphate (R01057, EC 5.4.2.2, 5.4.2.7). Catalysed by phosphoglucomutase: Pgm1; phosphoglucomutase / phosphopentomutase: Pgm2.
- UMP <=> UTP. UTP + H2O <=> UMP + Diphosphate (R00662, EC 3.6.1.9). Catalysed by ectonucleotide pyrophosphatase/phosphodiesterase family member 1/3: Enpp3, Enpp1.
- UMP <=> Uridine. UMP + H2O <=> Uridine + Orthophosphate (R00963, EC 3.1.3.5). Catalysed by 5'-nucleotidase: Nt5c, Nt5m, 101835181, Nt5c1a, Nt5c2; 5'-nucleotidase: Nt5e.
